Cardiolipin Biosynthesis CL(8:0/13:0/i-22:0/i-24:0) (SMP0671362)

Organism: Rattus norvegicus
Category: Metabolite Pathway / Metabolic
Propagated by homology from SMP0228830

Description:
Cardiolipin (CL) is an important component of the inner mitochondrial membrane where it constitutes about 20% of the total lipid composition. It is essential for the optimal function of numerous enzymes that are involved in mitochondrial energy metabolism (Wikipedia). Cardiolipin biosynthesis occurs mainly in the mitochondria, but there also exists an alternative synthesis route for CDP-diacylglycerol that takes place in the endoplasmic reticulum. This second route may supplement this pathway. All membrane-localized enzymes are coloured dark green in the image. First, dihydroxyacetone phosphate (or glycerone phosphate) from glycolysis is used by the cytosolic enzyme glycerol-3-phosphate dehydrogenase [NAD(+)] to synthesize sn-glycerol 3-phosphate. Second, the mitochondrial outer membrane enzyme glycerol-3-phosphate acyltransferase esterifies an acyl-group to the sn-1 position of sn-glycerol 3-phosphate to form 1-acyl-sn-glycerol 3-phosphate (lysophosphatidic acid or LPA). Third, the enzyme 1-acyl-sn-glycerol-3-phosphate acyltransferase converts LPA into phosphatidic acid (PA or 1,2-diacyl-sn-glycerol 3-phosphate) by esterifying an acyl-group to the sn-2 position of the glycerol backbone. PA is then transferred to the inner mitochondrial membrane to continue cardiolipin synthesis. Fourth, magnesium-dependent phosphatidate cytidylyltransferase catalyzes the conversion of PA into CDP-diacylglycerol. Fifth, CDP-diacylglycerol--glycerol-3-phosphate 3-phosphatidyltransferase synthesizes phosphatidylglycerophosphate (PGP). Sixth, phosphatidylglycerophosphatase and protein-tyrosine phosphatase dephosphorylates PGP to form phosphatidylglycerol (PG). Last, cardiolipin synthase catalyzes the synthesis of cardiolipin by transferring a phosphatidyl group from a second CDP-diacylglycerol to PG. It requires a divalent metal cation cofactor.

References:
PMID 15057822, PMID 22673903, PMID 15489334, PMID 15632090